# Cardiolipin Biosynthesis CL(11:0/11:0/a-13:0/16:0) (SMP0257093)

Organism: Mus musculus
Category: Metabolite Pathway / Metabolic

## Summary
Cardiolipin (CL) is an important component of the inner mitochondrial membrane where it constitutes about 20% of the total lipid composition. It is essential for the optimal function of numerous enzymes that are involved in mitochondrial energy metabolism (Wikipedia). Cardiolipin biosynthesis occurs mainly in the mitochondria, but there also exists an alternative synthesis route for CDP-diacylglycerol that takes place in the endoplasmic reticulum. This second route may supplement this pathway. All membrane-localized enzymes are coloured dark green in the image. First, dihydroxyacetone phosphate (or glycerone phosphate) from glycolysis is used by the cytosolic enzyme glycerol-3-phosphate dehydrogenase [NAD(+)] to synthesize sn-glycerol 3-phosphate. Second, the mitochondrial outer membrane enzyme glycerol-3-phosphate acyltransferase esterifies an acyl-group to the sn-1 position of sn-glycerol 3-phosphate to form 1-acyl-sn-glycerol 3-phosphate (lysophosphatidic acid or LPA). Third, the enzyme 1-acyl-sn-glycerol-3-phosphate acyltransferase converts LPA into phosphatidic acid (PA or 1,2-diacyl-sn-glycerol 3-phosphate) by esterifying an acyl-group to the sn-2 position of the glycerol backbone. PA is then transferred to the inner mitochondrial membrane to continue cardiolipin synthesis. Fourth, magnesium-dependent phosphatidate cytidylyltransferase catalyzes the conversion of PA into CDP-diacylglycerol. Fifth, CDP-diacylglycerol--glycerol-3-phosphate 3-phosphatidyltransferase synthesizes phosphatidylglycerophosphate (PGP). Sixth, phosphatidylglycerophosphatase and protein-tyrosine phosphatase dephosphorylates PGP to form phosphatidylglycerol (PG). Last, cardiolipin synthase catalyzes the synthesis of cardiolipin by transferring a phosphatidyl group from a second CDP-diacylglycerol to PG. It requires a divalent metal cation cofactor.

## References
PMID 3027100, PMID 3755721, PMID 3015943, PMID 1721057, PMID 16682971, PMID 16141072